# Carbon metabolism - Blattabacterium sp. DPU
KEGG pathway blad01200
Organism: Blattabacterium sp. DPU (Prokaryotes > Bacteria > Bacteroidota > Blattabacterium)
Derived from the reference map by orthology, which does not show that the pathway is active here.
Class: Pathway map

Citrate cycle (TCA cycle, Krebs cycle) (module M00009, complete in this genome)
Step 1: Acetyl-CoA + Oxaloacetate <=> Citrate. Citrate + CoA <=> Acetyl-CoA + H2O + Oxaloacetate (R00351, EC 2.3.3.1). Catalysed by citrate synthase: G9C01_02975.
Step 2: Citrate => Isocitrate. Citrate <=> cis-Aconitate + H2O (R01325, EC 4.2.1.3). Catalysed by aconitate hydratase A / 2-methylisocitrate dehydratase: G9C01_00400. Then: Isocitrate <=> cis-Aconitate + H2O (R01900, EC 4.2.1.3). Catalysed by aconitate hydratase A / 2-methylisocitrate dehydratase: G9C01_00400. Alternatively: Citrate <=> Isocitrate (R01324, EC 4.2.1.3). Catalysed by aconitate hydratase A / 2-methylisocitrate dehydratase: G9C01_00400.
Step 3: Isocitrate => 2-Oxoglutarate. Isocitrate + NADP+ <=> Oxalosuccinate + NADPH + H+ (R01899, EC 1.1.1.42). Catalysed by isocitrate dehydrogenase: G9C01_01665. Then: Oxalosuccinate <=> 2-Oxoglutarate + CO2 (R00268, EC 1.1.1.42). Catalysed by isocitrate dehydrogenase: G9C01_01665. Alternatively: Isocitrate + NADP+ <=> 2-Oxoglutarate + CO2 + NADPH + H+ (R00267, EC 1.1.1.42). Catalysed by isocitrate dehydrogenase: G9C01_01665.
Step 4: 2-Oxoglutarate + Enzyme N6-(lipoyl)lysine => [Dihydrolipoyllysine-residue succinyltransferase] S-succinyldihydrolipoyllysine. 2-Oxoglutarate + Thiamin diphosphate <=> 3-Carboxy-1-hydroxypropyl-ThPP + CO2 (R00621, EC 1.2.4.2). Catalysed by 2-oxoglutarate dehydrogenase E1 component: G9C01_00165. Then: 3-Carboxy-1-hydroxypropyl-ThPP + Enzyme N6-(lipoyl)lysine <=> [Dihydrolipoyllysine-residue succinyltransferase] S-succinyldihydrolipoyllysine + Thiamin diphosphate (R03316, EC 1.2.4.2). Catalysed by 2-oxoglutarate dehydrogenase E1 component: G9C01_00165. Alternatively: 2-Oxoglutarate + Enzyme N6-(lipoyl)lysine <=> [Dihydrolipoyllysine-residue succinyltransferase] S-succinyldihydrolipoyllysine + CO2 (R01700, EC 1.2.4.2). Catalysed by 2-oxoglutarate dehydrogenase E1 component: G9C01_00165.
Step 5: [Dihydrolipoyllysine-residue succinyltransferase] S-succinyldihydrolipoyllysine => Succinyl-CoA + Enzyme N6-(dihydrolipoyl)lysine. Succinyl-CoA + Enzyme N6-(dihydrolipoyl)lysine <=> CoA + [Dihydrolipoyllysine-residue succinyltransferase] S-succinyldihydrolipoyllysine (R02570, EC 2.3.1.61). Catalysed by 2-oxoglutarate dehydrogenase E2 component (dihydrolipoamide succinyltransferase): odhB (G9C01_00160), G9C01_00360.
Step 6: Enzyme N6-(dihydrolipoyl)lysine => Enzyme N6-(lipoyl)lysine. Enzyme N6-(dihydrolipoyl)lysine + NAD+ <=> Enzyme N6-(lipoyl)lysine + NADH + H+ (R07618, EC 1.8.1.4). Catalysed by dihydrolipoyl dehydrogenase: lpdA (G9C01_01040), lpdA (G9C01_01375).
Step 7: Succinyl-CoA <=> Succinate. ATP + Succinate + CoA <=> ADP + Orthophosphate + Succinyl-CoA (R00405, EC 6.2.1.5). Catalysed by succinyl-CoA synthetase alpha subunit: sucD (G9C01_00505); succinyl-CoA synthetase beta subunit: sucC (G9C01_00140).
Step 8: Succinate <=> Fumarate. Quinone + Succinate <=> Hydroquinone + Fumarate (R02164, EC 1.3.5.1). Catalysed by succinate dehydrogenase flavoprotein subunit: G9C01_01065; succinate dehydrogenase iron-sulfur subunit: G9C01_01070; succinate dehydrogenase cytochrome b subunit: G9C01_01060.
Step 9: Fumarate <=> (S)-Malate. (S)-Malate <=> Fumarate + H2O (R01082, EC 4.2.1.2). Catalysed by fumarate hydratase, class II: fumC (G9C01_02955).
Step 10: (S)-Malate <=> Oxaloacetate. (S)-Malate + NAD+ <=> Oxaloacetate + NADH + H+ (R00342, EC 1.1.1.37). Catalysed by malate dehydrogenase: mdh (G9C01_00265).

Pentose phosphate pathway, non-oxidative phase, fructose-6P => ribose-5P (module M00007, complete in this genome)
Step 1: D-Fructose 6-phosphate + D-Glyceraldehyde 3-phosphate <=> D-Erythrose 4-phosphate + D-Xylulose 5-phosphate (R01067, EC 2.2.1.1). Catalysed by transketolase: G9C01_02280, G9C01_02285.
Step 2: D-Erythrose 4-phosphate + D-Fructose 6-phosphate <=> Sedoheptulose 7-phosphate + D-Glyceraldehyde 3-phosphate. Sedoheptulose 7-phosphate + D-Glyceraldehyde 3-phosphate <=> D-Erythrose 4-phosphate + D-Fructose 6-phosphate (R08575, EC 2.2.1.2). Catalysed by transaldolase: fsa (G9C01_01370).
Step 3: Sedoheptulose 7-phosphate + D-Glyceraldehyde 3-phosphate <=> D-Ribose 5-phosphate + D-Xylulose 5-phosphate (R01641, EC 2.2.1.1). Catalysed by transketolase: G9C01_02280, G9C01_02285.
Step 4: D-Xylulose 5-phosphate <=> D-Ribulose 5-phosphate. D-Ribulose 5-phosphate <=> D-Xylulose 5-phosphate (R01529, EC 5.1.3.1). Catalysed by ribulose-phosphate 3-epimerase: rpe (G9C01_02005).
Step 5: D-Ribulose 5-phosphate <=> D-Ribose 5-phosphate. D-Ribose 5-phosphate <=> D-Ribulose 5-phosphate (R01056, EC 5.3.1.6). Catalysed by ribose 5-phosphate isomerase B: G9C01_01745.

Glycine cleavage system (module M00621, complete in this genome)
Step 1: Glycine + Lipoylprotein <=> [Protein]-S8-aminomethyldihydrolipoyllysine + CO2 (R03425, EC 1.4.4.2). Catalysed by glycine cleavage system P protein (glycine dehydrogenase): gcvP (G9C01_00260).
Step 2: [Protein]-S8-aminomethyldihydrolipoyllysine + Tetrahydrofolate <=> Dihydrolipoylprotein + 5,10-Methylenetetrahydrofolate + Ammonia (R04125, EC 2.1.2.10). Catalysed by glycine cleavage system T protein (aminomethyltransferase): gcvT (G9C01_01245).
Step 3: Dihydrolipoylprotein => Lipoylprotein. Dihydrolipoylprotein + NAD+ <=> Lipoylprotein + NADH + H+ (R03815, EC 1.8.1.4). Catalysed by dihydrolipoyl dehydrogenase: lpdA.
Step 4: From the substrate of step 2: Glycine + Tetrahydrofolate => Ammonia + 5,10-Methylenetetrahydrofolate. Glycine + Tetrahydrofolate + NAD+ <=> 5,10-Methylenetetrahydrofolate + Ammonia + CO2 + NADH + H+ (R01221, EC 1.4.1.27). Catalysed by glycine cleavage system P protein (glycine dehydrogenase): gcvP; dihydrolipoyl dehydrogenase: lpdA; glycine cleavage system T protein (aminomethyltransferase): gcvT; glycine cleavage system H protein: gcvH (G9C01_02355).

Cysteine biosynthesis, serine => cysteine (module M00021, complete in this genome)
Step 1: L-Serine => O-Acetyl-L-serine. L-Serine + Acetyl-CoA <=> O-Acetyl-L-serine + CoA (R00586, EC 2.3.1.30). Catalysed by serine O-acetyltransferase: G9C01_01670.
Step 2: O-Acetyl-L-serine + Hydrogen sulfide => L-Cysteine. O-Acetyl-L-serine + Hydrogen sulfide <=> L-Cysteine + Acetate (R00897, EC 2.5.1.47). Catalysed by cysteine synthase: cysK (G9C01_01675).

Reductive pentose phosphate cycle (Calvin cycle) (module M00165, partly present)
Step 1: CO2 + D-Ribulose 1,5-bisphosphate => 3-Phospho-D-glycerate. Reaction R00024. No gene is listed for this step.
Step 2: 3-Phospho-D-glycerate <=> 3-Phospho-D-glyceroyl phosphate. ATP + 3-Phospho-D-glycerate <=> ADP + 3-Phospho-D-glyceroyl phosphate (R01512, EC 2.7.2.3). Catalysed by phosphoglycerate kinase: G9C01_01740.
Step 3: 3-Phospho-D-glyceroyl phosphate <=> D-Glyceraldehyde 3-phosphate. D-Glyceraldehyde 3-phosphate + Orthophosphate + NAD+ <=> 3-Phospho-D-glyceroyl phosphate + NADH + H+ (R01061, EC 1.2.1.12). Catalysed by glyceraldehyde 3-phosphate dehydrogenase (phosphorylating): gap (G9C01_00525).
Step 4: D-Glyceraldehyde 3-phosphate <=> Glycerone phosphate (R01015, EC 5.3.1.1). Catalysed by triosephosphate isomerase (TIM): G9C01_00825.
Step 5: D-Glyceraldehyde 3-phosphate + Glycerone phosphate <=> D-Fructose 1,6-bisphosphate. D-Fructose 1,6-bisphosphate <=> Glycerone phosphate + D-Glyceraldehyde 3-phosphate (R01068, EC 4.1.2.13). Catalysed by fructose-bisphosphate aldolase, class II: fbaA (G9C01_02650).
Step 6: D-Fructose 1,6-bisphosphate => D-Fructose 6-phosphate. D-Fructose 1,6-bisphosphate + H2O <=> D-Fructose 6-phosphate + Orthophosphate (R00762, EC 3.1.3.11). Catalysed by fructose-1,6-bisphosphatase I: fbp (G9C01_02815).
Step 7: D-Fructose 6-phosphate + D-Glyceraldehyde 3-phosphate <=> D-Erythrose 4-phosphate + D-Xylulose 5-phosphate. Reaction R01067 (G9C01_02280, G9C01_02285), as in step 1 of module M00007.
Step 8: D-Erythrose 4-phosphate + Glycerone phosphate => Sedoheptulose 1,7-bisphosphate. Sedoheptulose 1,7-bisphosphate <=> Glycerone phosphate + D-Erythrose 4-phosphate (R01829, EC 4.1.2.13). Catalysed by fructose-bisphosphate aldolase, class II: fbaA.
Step 9: From the product of step 7: D-Erythrose 4-phosphate + D-Fructose 6-phosphate <=> Sedoheptulose 7-phosphate + D-Glyceraldehyde 3-phosphate. Reaction R08575 (fsa), as in step 2 of module M00007.
Step 10: From the product of step 8: Sedoheptulose 1,7-bisphosphate => Sedoheptulose 7-phosphate. Reaction R01845. No gene is listed for this step.
Step 11: Sedoheptulose 7-phosphate + D-Glyceraldehyde 3-phosphate <=> D-Ribose 5-phosphate + D-Xylulose 5-phosphate. Reaction R01641 (G9C01_02280, G9C01_02285), as in step 3 of module M00007.
Step 12: D-Ribose 5-phosphate <=> D-Ribulose 5-phosphate. Reaction R01056 (G9C01_01745), as in step 5 of module M00007.
Step 13: From the product of step 11: D-Xylulose 5-phosphate <=> D-Ribulose 5-phosphate. Reaction R01529 (rpe), as in step 4 of module M00007.
Step 14: D-Ribulose 5-phosphate => D-Ribulose 1,5-bisphosphate. Reaction R01523. No gene is listed for this step.

Glycolysis (Embden-Meyerhof pathway), glucose => pyruvate (module M00001, partly present)
Step 1: alpha-D-Glucose => alpha-D-Glucose 6-phosphate. Reaction R01786 or R02189 or R09085. No gene is listed for this step.
Step 2: alpha-D-Glucose 6-phosphate <=> D-Fructose 6-phosphate. Reaction R13199. No gene is listed for this step.
Step 3: D-Fructose 6-phosphate => D-Fructose 1,6-bisphosphate. Reaction R00756 or R05805. No gene is listed for this step.
Step 4: D-Fructose 1,6-bisphosphate <=> Glycerone phosphate + D-Glyceraldehyde 3-phosphate. Reaction R01068 (fbaA), as in step 5 of module M00165.
Step 5: Glycerone phosphate <=> D-Glyceraldehyde 3-phosphate. Reaction R01015 (G9C01_00825), as in step 4 of module M00165.
Step 6: D-Glyceraldehyde 3-phosphate <=> 3-Phospho-D-glyceroyl phosphate. Reaction R01061 (gap), as in step 3 of module M00165.
Step 7: 3-Phospho-D-glyceroyl phosphate <=> 3-Phospho-D-glycerate. Reaction R01512 (G9C01_01740), as in step 2 of module M00165.
Step 8: 3-Phospho-D-glycerate <=> 2-Phospho-D-glycerate. 2-Phospho-D-glycerate <=> 3-Phospho-D-glycerate (R01518, EC 5.4.2.12). Catalysed by 2,3-bisphosphoglycerate-independent phosphoglycerate mutase: G9C01_01460.
Step 9: 2-Phospho-D-glycerate <=> Phosphoenolpyruvate. 2-Phospho-D-glycerate <=> Phosphoenolpyruvate + H2O (R00658, EC 4.2.1.11). Catalysed by enolase 1/2/3: eno (G9C01_01625).
Step 10: Phosphoenolpyruvate => Pyruvate. Reaction R00200. No gene is listed for this step.

Serine biosynthesis, glycerate-3P => serine (module M00020, partly present)
Step 1: 3-Phospho-D-glycerate => 3-Phosphonooxypyruvate. 3-Phospho-D-glycerate + NAD+ <=> 3-Phosphonooxypyruvate + NADH + H+ (R01513, EC 1.1.1.95). Catalysed by D-3-phosphoglycerate dehydrogenase / 2-oxoglutarate reductase: G9C01_01685.
Step 2: 3-Phosphonooxypyruvate => O-Phospho-L-serine. O-Phospho-L-serine + 2-Oxoglutarate <=> 3-Phosphonooxypyruvate + L-Glutamate (R04173, EC 2.6.1.52). Catalysed by phosphoserine aminotransferase: serC (G9C01_02410).
Step 3: O-Phospho-L-serine => L-Serine. Reaction R00582. No gene is listed for this step.

Further reactions
  Acetyl-CoA => Malonyl-CoA. ATP + Acetyl-CoA + HCO3- <=> ADP + Orthophosphate + Malonyl-CoA (R00742, EC 6.4.1.2). Catalysed by acetyl-CoA carboxylase, biotin carboxylase subunit: accC (G9C01_02860); acetyl-CoA carboxylase carboxyl transferase subunit alpha: G9C01_01075; acetyl-CoA carboxylase carboxyl transferase subunit beta: accD (G9C01_02655); acetyl-CoA carboxylase biotin carboxyl carrier protein: accB (G9C01_02855).
  10-Formyltetrahydrofolate => 5,10-Methenyltetrahydrofolate. 5,10-Methenyltetrahydrofolate + H2O <=> 10-Formyltetrahydrofolate + H+ (R01655, EC 3.5.4.9). Catalysed by methylenetetrahydrofolate dehydrogenase (NADP+) / methenyltetrahydrofolate cyclohydrolase: G9C01_02480.
  5,10-Methenyltetrahydrofolate => 5,10-Methylenetetrahydrofolate. 5,10-Methylenetetrahydrofolate + NADP+ <=> 5,10-Methenyltetrahydrofolate + NADPH (R01220, EC 1.5.1.5). Catalysed by methylenetetrahydrofolate dehydrogenase (NADP+) / methenyltetrahydrofolate cyclohydrolase: G9C01_02480.
  5,10-Methylenetetrahydrofolate => 5-Methyltetrahydrofolate. 5-Methyltetrahydrofolate + NAD+ <=> 5,10-Methylenetetrahydrofolate + NADH + H+ (R07168, EC 1.5.1.54). Catalysed by methylenetetrahydrofolate reductase (NADH): metF (G9C01_02495).
  Oxaloacetate => Phosphoenolpyruvate. ATP + Oxaloacetate <=> ADP + Phosphoenolpyruvate + CO2 (R00341, EC 4.1.1.49). Catalysed by phosphoenolpyruvate carboxykinase (ATP): G9C01_00690.
  (S)-Malate <=> Pyruvate + CO2. (S)-Malate + NADP+ <=> Pyruvate + CO2 + NADPH + H+ (R00216, EC 1.1.1.40). Catalysed by malate dehydrogenase (oxaloacetate-decarboxylating)(NADP+): G9C01_02320.
  D-Ribose 5-phosphate <=> 5-Phospho-alpha-D-ribose 1-diphosphate. ATP + D-Ribose 5-phosphate <=> AMP + 5-Phospho-alpha-D-ribose 1-diphosphate (R01049, EC 2.7.6.1). Catalysed by ribose-phosphate pyrophosphokinase: G9C01_02755.
  2-Oxoglutarate <=> L-Glutamate. L-Glutamate + NADP+ + H2O <=> 2-Oxoglutarate + Ammonia + NADPH + H+ (R00248, EC 1.4.1.3). Catalysed by glutamate dehydrogenase (NAD(P)+): G9C01_00910.
  (Z)-But-2-ene-1,2,3-tricarboxylate <=> (2S,3R)-3-Hydroxybutane-1,2,3-tricarboxylate. (2S,3R)-3-Hydroxybutane-1,2,3-tricarboxylate <=> (Z)-But-2-ene-1,2,3-tricarboxylate + H2O (R04425, EC 4.2.1.99). Catalysed by aconitate hydratase A / 2-methylisocitrate dehydratase: G9C01_00400.
  Pyruvate => Acetyl-CoA. Pyruvate + CoA + NAD+ <=> Acetyl-CoA + CO2 + NADH + H+ (R00209, EC 1.2.1.104). Catalysed by pyruvate dehydrogenase E1 component subunit alpha: pdhA (G9C01_00800); pyruvate dehydrogenase E1 component subunit beta: G9C01_02500; dihydrolipoyl dehydrogenase: lpdA; pyruvate dehydrogenase E2 component (dihydrolipoyllysine-residue acetyltransferase): G9C01_00795.
  2-Oxoglutarate => Succinyl-CoA. 2-Oxoglutarate + CoA + NAD+ <=> Succinyl-CoA + CO2 + NADH + H+ (R08549, EC 1.2.1.105). Catalysed by 2-oxoglutarate dehydrogenase E1 component: G9C01_00165; dihydrolipoyl dehydrogenase: lpdA; 2-oxoglutarate dehydrogenase E2 component (dihydrolipoamide succinyltransferase): odhB, G9C01_00360.
  L-Serine => Ammonia + Pyruvate. L-Serine <=> Pyruvate + Ammonia (R00220, EC 4.3.1.19). Catalysed by threonine dehydratase: ilvA (G9C01_03040).

Modules complete in this genome
  Cysteine biosynthesis, serine => cysteine (M00021)
  Citrate cycle, first carbon oxidation, oxaloacetate => 2-oxoglutarate (M00010)
  Citrate cycle, second carbon oxidation, 2-oxoglutarate => oxaloacetate (M00011)
  PRPP biosynthesis, ribose-5P => PRPP (M00005)
  Pentose phosphate pathway, non-oxidative phase, fructose-6P => ribose-5P (M00007)
  Citrate cycle (TCA cycle, Krebs cycle) (M00009)
  Glycine cleavage system (M00621)
  Pyruvate oxidation, pyruvate => acetyl-CoA (M00307)
